Biosynthesis of cofactors - Hoylesella enoeca
KEGG pathway peo01240
Organism: Hoylesella enoeca (Prokaryotes > Bacteria > Bacteroidota > Hoylesella)
Projected from a reference pathway through KEGG orthologs, so not all of it need apply to this organism.
Class: Pathway map

De novo pyrimidine biosynthesis, glutamine (+ PRPP) => UMP (module M00051, complete in this genome):
1. L-Glutamine => Carbamoyl phosphate. 2 ATP + L-Glutamine + HCO3- + H2O <=> 2 ADP + Orthophosphate + L-Glutamate + Carbamoyl phosphate (R00575, EC 6.3.5.5). Catalysed by carbamoyl-phosphate synthase large subunit: AS203_04420; carbamoyl-phosphate synthase small subunit: AS203_04415.
2. Carbamoyl phosphate => N-Carbamoyl-L-aspartate. Carbamoyl phosphate + L-Aspartate <=> Orthophosphate + N-Carbamoyl-L-aspartate (R01397, EC 2.1.3.2). Catalysed by aspartate carbamoyltransferase catalytic subunit: AS203_06790; aspartate carbamoyltransferase regulatory subunit: AS203_06785.
3. N-Carbamoyl-L-aspartate => (S)-Dihydroorotate. (S)-Dihydroorotate + H2O <=> N-Carbamoyl-L-aspartate (R01993, EC 3.5.2.3). Catalysed by dihydroorotase: AS203_06820.
4. (S)-Dihydroorotate => Orotate. (S)-Dihydroorotate + NAD+ <=> Orotate + H+ + NADH (R01869, EC 1.3.1.14). Catalysed by dihydroorotate dehydrogenase electron transfer subunit: AS203_07640; dihydroorotate dehydrogenase (NAD+) catalytic subunit: AS203_07635.
5. Orotate + 5-Phospho-alpha-D-ribose 1-diphosphate => Orotidine 5'-phosphate. Orotidine 5'-phosphate + Diphosphate <=> Orotate + 5-Phospho-alpha-D-ribose 1-diphosphate (R01870, EC 2.4.2.10). Catalysed by orotate phosphoribosyltransferase: AS203_11460.
6. Orotidine 5'-phosphate => UMP. Orotidine 5'-phosphate <=> UMP + CO2 (R00965, EC 4.1.1.23). Catalysed by orotidine-5'-phosphate decarboxylase: AS203_05225.

Coenzyme A biosynthesis, pantothenate => CoA (module M00120, complete in this genome):
1. Pantothenate => D-4'-Phosphopantothenate. ATP + Pantothenate <=> ADP + D-4'-Phosphopantothenate (R03018, EC 2.7.1.33). Catalysed by type II pantothenate kinase: AS203_01615.
2. D-4'-Phosphopantothenate => (R)-4'-Phosphopantothenoyl-L-cysteine. CTP + D-4'-Phosphopantothenate + L-Cysteine <=> CMP + Diphosphate + (R)-4'-Phosphopantothenoyl-L-cysteine (R04231, EC 6.3.2.5). Catalysed by phosphopantothenoylcysteine decarboxylase / phosphopantothenate---cysteine ligase: AS203_05650.
3. (R)-4'-Phosphopantothenoyl-L-cysteine => Pantetheine 4'-phosphate. (R)-4'-Phosphopantothenoyl-L-cysteine <=> Pantetheine 4'-phosphate + CO2 (R03269, EC 4.1.1.36). Catalysed by phosphopantothenoylcysteine decarboxylase / phosphopantothenate---cysteine ligase: AS203_05650.
4. Pantetheine 4'-phosphate => Dephospho-CoA. ATP + Pantetheine 4'-phosphate <=> Diphosphate + Dephospho-CoA (R03035, EC 2.7.7.3). Catalysed by pantetheine-phosphate adenylyltransferase: AS203_12010.
5. Dephospho-CoA => CoA. ATP + Dephospho-CoA <=> ADP + CoA (R00130, EC 2.7.1.24). Catalysed by dephospho-CoA kinase: AS203_03260.

C1-unit interconversion, prokaryotes (module M00140, complete in this genome):
1. Tetrahydrofolate => 5,10-Methylenetetrahydrofolate. 5,10-Methylenetetrahydrofolate + Glycine + H2O <=> Tetrahydrofolate + L-Serine (R00945, EC 2.1.2.1). Catalysed by glycine hydroxymethyltransferase: glyA (AS203_06780).
2. 5,10-Methylenetetrahydrofolate <=> 5,10-Methenyltetrahydrofolate. 5,10-Methylenetetrahydrofolate + NADP+ <=> 5,10-Methenyltetrahydrofolate + NADPH (R01220, EC 1.5.1.5). Catalysed by methylenetetrahydrofolate dehydrogenase (NADP+) / methenyltetrahydrofolate cyclohydrolase: AS203_09505.
3. 5,10-Methenyltetrahydrofolate <=> 10-Formyltetrahydrofolate. 5,10-Methenyltetrahydrofolate + H2O <=> 10-Formyltetrahydrofolate + H+ (R01655, EC 3.5.4.9). Catalysed by methylenetetrahydrofolate dehydrogenase (NADP+) / methenyltetrahydrofolate cyclohydrolase: AS203_09505.
4. 10-Formyltetrahydrofolate => Tetrahydrofolate. Tetrahydrofolate + Formate + ATP <=> ADP + Orthophosphate + 10-Formyltetrahydrofolate (R00943, EC 6.3.4.3). Catalysed by formate--tetrahydrofolate ligase: AS203_11780.

Pimeloyl-ACP biosynthesis, BioC-BioH pathway, malonyl-ACP => pimeloyl-ACP (module M00572, partly present):
1. Malonyl-[acyl-carrier protein] => Malonyl-[acp] methyl ester. Reaction R09543. No gene is listed for this step.
2. Malonyl-[acp] methyl ester => 3-Ketoglutaryl-[acp] methyl ester. Malonyl-[acp] methyl ester + Malonyl-[acyl-carrier protein] <=> 3-Ketoglutaryl-[acp] methyl ester + CO2 + Acyl-carrier protein (R10115, EC 2.3.1.179, 2.3.1.41). Catalysed by 3-oxoacyl-[acyl-carrier-protein] synthase I: AS203_11605; 3-oxoacyl-[acyl-carrier-protein] synthase II: AS203_10240, AS203_11560.
3. 3-Ketoglutaryl-[acp] methyl ester => 3-Hydroxyglutaryl-[acp] methyl ester. 3-Ketoglutaryl-[acp] methyl ester + NADPH + H+ <=> 3-Hydroxyglutaryl-[acp] methyl ester + NADP+ (R10116, EC 1.1.1.100). Catalysed by 3-oxoacyl-[acyl-carrier protein] reductase: AS203_01560, AS203_09605, AS203_11610.
4. 3-Hydroxyglutaryl-[acp] methyl ester => Enoylglutaryl-[acp] methyl ester. 3-Hydroxyglutaryl-[acp] methyl ester <=> Enoylglutaryl-[acp] methyl ester + H2O (R10117, EC 4.2.1.59). Catalysed by 3-hydroxyacyl-[acyl-carrier-protein] dehydratase: AS203_11540.
5. Enoylglutaryl-[acp] methyl ester => Glutaryl-[acp] methyl ester. Enoylglutaryl-[acp] methyl ester + NADPH + H+ <=> Glutaryl-[acp] methyl ester + NADP+ (R10118, EC 1.3.1.10). Catalysed by enoyl-[acyl-carrier protein] reductase I: AS203_11290.
6. Glutaryl-[acp] methyl ester => 3-Ketopimeloyl-[acp] methyl ester. Glutaryl-[acp] methyl ester + Malonyl-[acyl-carrier protein] <=> 3-Ketopimeloyl-[acp] methyl ester + CO2 + Acyl-carrier protein (R10119, EC 2.3.1.179, 2.3.1.41). Catalysed by 3-oxoacyl-[acyl-carrier-protein] synthase I: AS203_11605; 3-oxoacyl-[acyl-carrier-protein] synthase II: AS203_10240, AS203_11560.
7. 3-Ketopimeloyl-[acp] methyl ester => 3-Hydroxypimeloyl-[acp] methyl ester. 3-Ketopimeloyl-[acp] methyl ester + NADPH + H+ <=> 3-Hydroxypimeloyl-[acp] methyl ester + NADP+ (R10120, EC 1.1.1.100). Catalysed by 3-oxoacyl-[acyl-carrier protein] reductase: AS203_01560, AS203_09605, AS203_11610.
8. 3-Hydroxypimeloyl-[acp] methyl ester => Enoylpimeloyl-[acp] methyl ester. 3-Hydroxypimeloyl-[acp] methyl ester <=> Enoylpimeloyl-[acp] methyl ester + H2O (R10121, EC 4.2.1.59). Catalysed by 3-hydroxyacyl-[acyl-carrier-protein] dehydratase: AS203_11540.
9. Enoylpimeloyl-[acp] methyl ester => Pimeloyl-[acyl-carrier protein] methyl ester. Enoylpimeloyl-[acp] methyl ester + NADPH + H+ <=> Pimeloyl-[acyl-carrier protein] methyl ester + NADP+ (R10122, EC 1.3.1.10). Catalysed by enoyl-[acyl-carrier protein] reductase I: AS203_11290.
10. Pimeloyl-[acyl-carrier protein] methyl ester => Pimeloyl-[acyl-carrier protein]. Reaction R09725. No gene is listed for this step.

Riboflavin biosynthesis, plants and bacteria, GTP => riboflavin/FMN/FAD (module M00125, partly present):
1. GTP => 2,5-Diamino-6-(5-phospho-D-ribosylamino)pyrimidin-4(3H)-one. GTP + 4 H2O <=> Formate + 2,5-Diamino-6-(5-phospho-D-ribosylamino)pyrimidin-4(3H)-one + 2 Orthophosphate (R00425, EC 3.5.4.25). Catalysed by 3,4-dihydroxy 2-butanone 4-phosphate synthase / GTP cyclohydrolase II: AS203_01325.
2. 2,5-Diamino-6-(5-phospho-D-ribosylamino)pyrimidin-4(3H)-one => 5-Amino-6-(5'-phosphoribosylamino)uracil. Reaction R03459. No gene is listed for this step.
3. 5-Amino-6-(5'-phosphoribosylamino)uracil => 5-Amino-6-(5'-phospho-D-ribitylamino)uracil. Reaction R03458. No gene is listed for this step.
4. 5-Amino-6-(5'-phospho-D-ribitylamino)uracil => 5-Amino-6-(1-D-ribitylamino)uracil. 5-Amino-6-(5'-phospho-D-ribitylamino)uracil + H2O <=> 5-Amino-6-(1-D-ribitylamino)uracil + Orthophosphate (R07280, EC 3.1.3.104). Catalysed by 5-amino-6-(5-phospho-D-ribitylamino)uracil phosphatase: AS203_09060.
5. New starting compound: D-Ribulose 5-phosphate => L-3,4-Dihydroxybutan-2-one 4-phosphate. D-Ribulose 5-phosphate <=> L-3,4-Dihydroxybutan-2-one 4-phosphate + Formate (R07281, EC 4.1.99.12). Catalysed by 3,4-dihydroxy 2-butanone 4-phosphate synthase / GTP cyclohydrolase II: AS203_01325.
6. 5-Amino-6-(1-D-ribitylamino)uracil + L-3,4-Dihydroxybutan-2-one 4-phosphate => 6,7-Dimethyl-8-(D-ribityl)lumazine. 5-Amino-6-(1-D-ribitylamino)uracil + L-3,4-Dihydroxybutan-2-one 4-phosphate <=> 6,7-Dimethyl-8-(D-ribityl)lumazine + 2 H2O + Orthophosphate (R04457, EC 2.5.1.78). Catalysed by 6,7-dimethyl-8-ribityllumazine synthase: AS203_07935.
7. 6,7-Dimethyl-8-(D-ribityl)lumazine => Riboflavin. 2 6,7-Dimethyl-8-(D-ribityl)lumazine <=> Riboflavin + 5-Amino-6-(1-D-ribitylamino)uracil (R00066, EC 2.5.1.9). Catalysed by riboflavin synthase: AS203_07775.
8. Riboflavin => FMN. ATP + Riboflavin <=> ADP + FMN (R00549, EC 2.7.1.26). Catalysed by riboflavin kinase / FMN adenylyltransferase: AS203_12085.
9. FMN => FAD. ATP + FMN <=> Diphosphate + FAD (R00161, EC 2.7.7.2). Catalysed by riboflavin kinase / FMN adenylyltransferase: AS203_12085.

Cobalamin biosynthesis, cobyrinate a,c-diamide => cobalamin (module M00122, partly present):
1. Cob(II)yrinate a,c diamide => Adenosyl cobyrinate a,c diamide. 2 ATP + 2 Cob(II)yrinate a,c diamide + [Reduced NADPH---hemoprotein reductase] <=> 2 Triphosphate + 2 Adenosyl cobyrinate a,c diamide + [Oxidized NADPH---hemoprotein reductase] (R12184, EC 2.5.1.17). Catalysed by cob(I)alamin adenosyltransferase: AS203_10665.
2. Adenosyl cobyrinate a,c diamide => Adenosyl cobyrinate hexaamide. Reaction R05225. No gene is listed for this step.
3. Adenosyl cobyrinate hexaamide => Adenosyl cobinamide. Reaction R07302. No gene is listed for this step.
4. Adenosyl cobinamide => Adenosyl cobinamide phosphate. Adenosyl cobinamide + ATP <=> Adenosyl cobinamide phosphate + ADP (R05221, EC 2.7.1.156). Catalysed by adenosylcobinamide kinase / adenosylcobinamide-phosphate guanylyltransferase: AS203_09550. Alternatively: Adenosyl cobinamide + GTP <=> Adenosyl cobinamide phosphate + GDP (R06558, EC 2.7.1.156). Catalysed by adenosylcobinamide kinase / adenosylcobinamide-phosphate guanylyltransferase: AS203_09550.
5. Adenosyl cobinamide phosphate => Adenosine-GDP-cobinamide. Adenosyl cobinamide phosphate + GTP <=> Adenosine-GDP-cobinamide + Diphosphate (R05222, EC 2.7.7.62). Catalysed by adenosylcobinamide kinase / adenosylcobinamide-phosphate guanylyltransferase: AS203_09550.
6. New starting compound: Dimethylbenzimidazole => N1-(5-Phospho-alpha-D-ribosyl)-5,6-dimethylbenzimidazole. Nicotinate D-ribonucleotide + Dimethylbenzimidazole <=> Nicotinate + N1-(5-Phospho-alpha-D-ribosyl)-5,6-dimethylbenzimidazole + H+ (R04148, EC 2.4.2.21). Catalysed by nicotinate-nucleotide--dimethylbenzimidazole phosphoribosyltransferase: AS203_09545.
7. N1-(5-Phospho-alpha-D-ribosyl)-5,6-dimethylbenzimidazole => alpha-Ribazole. N1-(5-Phospho-alpha-D-ribosyl)-5,6-dimethylbenzimidazole + H2O <=> alpha-Ribazole + Orthophosphate (R04594, EC 3.1.3.73). Catalysed by alpha-ribazole phosphatase: AS203_09535.
8. Adenosine-GDP-cobinamide + alpha-Ribazole => Cobamide coenzyme. Cobamide coenzyme + GMP <=> Adenosine-GDP-cobinamide + alpha-Ribazole (R05223, EC 2.7.8.26). Catalysed by adenosylcobinamide-GDP ribazoletransferase: AS203_09540.

Tetrahydrofolate biosynthesis, mediated by ribA and trpF, GTP => THF (module M00840, partly present):
1. GTP => 2,5-Diamino-6-(5-phospho-D-ribosylamino)pyrimidin-4(3H)-one. Reaction R00425 (AS203_01325), as in step 1 of module M00125.
2. 2,5-Diamino-6-(5-phospho-D-ribosylamino)pyrimidin-4(3H)-one => Dihydroneopterin phosphate. Reaction R11072. No gene is listed for this step.
3. Dihydroneopterin phosphate => 7,8-Dihydroneopterin. Reaction R04621. No gene is listed for this step.
4. 7,8-Dihydroneopterin => 6-(Hydroxymethyl)-7,8-dihydropterin. 7,8-Dihydroneopterin <=> Glycolaldehyde + 6-(Hydroxymethyl)-7,8-dihydropterin (R03504, EC 4.1.2.25). Catalysed by 7,8-dihydroneopterin aldolase/epimerase/oxygenase: AS203_06500.
5. 6-(Hydroxymethyl)-7,8-dihydropterin => 6-Hydroxymethyl-7,8-dihydropterin diphosphate. ATP + 6-(Hydroxymethyl)-7,8-dihydropterin <=> AMP + 6-Hydroxymethyl-7,8-dihydropterin diphosphate (R03503, EC 2.7.6.3). Catalysed by 2-amino-4-hydroxy-6-hydroxymethyldihydropteridine diphosphokinase: AS203_08665, AS203_09270.
6. From the product of step 4: 6-(Hydroxymethyl)-7,8-dihydropterin => Dihydropteroate. 6-(Hydroxymethyl)-7,8-dihydropterin + 4-Aminobenzoate <=> Dihydropteroate + H2O (R03066, EC 2.5.1.15). Catalysed by dihydropteroate synthase: AS203_10050.
7. From the product of step 5: 6-Hydroxymethyl-7,8-dihydropterin diphosphate => Dihydropteroate. 6-Hydroxymethyl-7,8-dihydropterin diphosphate + 4-Aminobenzoate <=> Diphosphate + Dihydropteroate (R03067, EC 2.5.1.15). Catalysed by dihydropteroate synthase: AS203_10050.
8. Dihydropteroate => Dihydrofolate. ATP + Dihydropteroate + L-Glutamate <=> ADP + Orthophosphate + Dihydrofolate (R02237, EC 6.3.2.12, 6.3.2.17). Catalysed by dihydrofolate synthase / folylpolyglutamate synthase: AS203_09175.
9. Dihydrofolate <=> Tetrahydrofolate. Tetrahydrofolate + NAD+ <=> Dihydrofolate + NADH + H+ (R00936, EC 1.5.1.3). Catalysed by dihydrofolate reductase: AS203_04925. Alternatively: Tetrahydrofolate + NADP+ <=> Dihydrofolate + NADPH + H+ (R00939, EC 1.5.1.3). Catalysed by dihydrofolate reductase: AS203_04925.

Menaquinone biosynthesis, chorismate (+ polyprenyl-PP) => menaquinol (module M00116, partly present):
1. Chorismate <=> Isochorismate. Reaction R01717. No gene is listed for this step.
2. Isochorismate => 2-Succinyl-5-enolpyruvyl-6-hydroxy-3-cyclohexene-1-carboxylate. Isochorismate + 2-Oxoglutarate <=> 2-Succinyl-5-enolpyruvyl-6-hydroxy-3-cyclohexene-1-carboxylate + CO2 (R08165, EC 2.2.1.9). Catalysed by 2-succinyl-5-enolpyruvyl-6-hydroxy-3-cyclohexene-1-carboxylate synthase: AS203_07055.
3. 2-Succinyl-5-enolpyruvyl-6-hydroxy-3-cyclohexene-1-carboxylate => (1R,6R)-6-Hydroxy-2-succinylcyclohexa-2,4-diene-1-carboxylate. Reaction R08166. No gene is listed for this step.
4. (1R,6R)-6-Hydroxy-2-succinylcyclohexa-2,4-diene-1-carboxylate => 2-Succinylbenzoate. Reaction R04031. No gene is listed for this step.
5. 2-Succinylbenzoate => 2-Succinylbenzoyl-CoA. ATP + 2-Succinylbenzoate + CoA <=> AMP + Diphosphate + 2-Succinylbenzoyl-CoA (R04030, EC 6.2.1.26). Catalysed by o-succinylbenzoate---CoA ligase: AS203_07040.
6. 2-Succinylbenzoyl-CoA => 1,4-Dihydroxy-2-naphthoyl-CoA. 2-Succinylbenzoyl-CoA <=> 1,4-Dihydroxy-2-naphthoyl-CoA + H2O (R07263, EC 4.1.3.36). Catalysed by naphthoate synthase: AS203_07050.
7. 1,4-Dihydroxy-2-naphthoyl-CoA => 1,4-Dihydroxy-2-naphthoate. Reaction R07262. No gene is listed for this step.
8. 1,4-Dihydroxy-2-naphthoate + all-trans-Polyprenyl diphosphate => Demethylmenaquinol. all-trans-Polyprenyl diphosphate + 1,4-Dihydroxy-2-naphthoate <=> Demethylmenaquinol + Diphosphate + CO2 (R10757, EC 2.5.1.74). Catalysed by 1,4-dihydroxy-2-naphthoate polyprenyltransferase: AS203_09335.
9. Demethylmenaquinol => Menaquinol. Demethylmenaquinol + S-Adenosyl-L-methionine <=> Menaquinol + S-Adenosyl-L-homocysteine (R09736, EC 2.1.1.163). Catalysed by demethylmenaquinone methyltransferase / 2-methoxy-6-polyprenyl-1,4-benzoquinol methylase: AS203_05245.

Pantothenate biosynthesis, valine/L-aspartate => pantothenate (module M00119, partly present):
1. L-Valine <=> 3-Methyl-2-oxobutanoic acid. L-Valine + 2-Oxoglutarate <=> 3-Methyl-2-oxobutanoic acid + L-Glutamate (R01214, EC 2.6.1.42). Catalysed by branched-chain amino acid aminotransferase: AS203_03940.
2. 3-Methyl-2-oxobutanoic acid => 2-Dehydropantoate. 5,10-Methylenetetrahydrofolate + 3-Methyl-2-oxobutanoic acid + H2O <=> Tetrahydrofolate + 2-Dehydropantoate (R01226, EC 2.1.2.11). Catalysed by 3-methyl-2-oxobutanoate hydroxymethyltransferase: AS203_06715.
3. 2-Dehydropantoate => (R)-Pantoate. Reaction R02472. No gene is listed for this step.
4. New starting compound: L-Aspartate => beta-Alanine. L-Aspartate <=> beta-Alanine + CO2 (R00489, EC 4.1.1.11). Catalysed by aspartate 1-decarboxylase: AS203_05170.
5. (R)-Pantoate + beta-Alanine => Pantothenate. ATP + (R)-Pantoate + beta-Alanine <=> AMP + Diphosphate + Pantothenate (R02473, EC 6.3.2.1). Catalysed by pantoate--beta-alanine ligase: AS203_05165.

Adenine ribonucleotide biosynthesis, IMP => ADP,ATP (module M00049, partly present):
1. IMP => N6-(1,2-Dicarboxyethyl)-AMP. GTP + IMP + L-Aspartate <=> GDP + Orthophosphate + N6-(1,2-Dicarboxyethyl)-AMP (R01135, EC 6.3.4.4). Catalysed by adenylosuccinate synthase: AS203_02600.
2. N6-(1,2-Dicarboxyethyl)-AMP => AMP. N6-(1,2-Dicarboxyethyl)-AMP <=> Fumarate + AMP (R01083, EC 4.3.2.2). Catalysed by adenylosuccinate lyase: AS203_09965.
3. AMP => ADP. ATP + AMP <=> 2 ADP (R00127, EC 2.7.4.3). Catalysed by adenylate kinase: AS203_08960.
4. ADP => ATP. Reaction R00331. No gene is listed for this step.

Pyrimidine ribonucleotide biosynthesis, UMP => UDP/UTP,CDP/CTP (module M00052, partly present):
1. UMP <=> UDP. ATP + UMP <=> ADP + UDP (R00158, EC 2.7.4.22). Catalysed by uridylate kinase: pyrH (AS203_01400).
2. UDP <=> UTP. Reaction R00156. No gene is listed for this step.
3. UTP => CTP. ATP + UTP + Ammonia <=> ADP + Orthophosphate + CTP (R00571, EC 6.3.4.2). Catalysed by CTP synthase: AS203_05850. Alternatively: ATP + UTP + L-Glutamine + H2O <=> ADP + Orthophosphate + CTP + L-Glutamate (R00573, EC 6.3.4.2). Catalysed by CTP synthase: AS203_05850.
4. CTP <=> CDP. Reaction R00570. No gene is listed for this step.

Thiamine biosynthesis, archaea, AIR (+ NAD+) => TMP/TPP (module M00896, partly present):
1. Glycine + NAD+ => ADP-5-ethyl-4-methylthiazole-2-carboxylate. Reaction R12026. No gene is listed for this step.
2. ADP-5-ethyl-4-methylthiazole-2-carboxylate => 2-(2-Carboxy-4-methylthiazol-5-yl)ethyl phosphate. Reaction R10711. No gene is listed for this step.
3. New starting compound: Aminoimidazole ribotide => 4-Amino-2-methyl-5-(phosphooxymethyl)pyrimidine. Reaction R03472. No gene is listed for this step.
4. 4-Amino-2-methyl-5-(phosphooxymethyl)pyrimidine => 4-Amino-5-hydroxymethyl-2-methylpyrimidine diphosphate. ATP + 4-Amino-2-methyl-5-(phosphooxymethyl)pyrimidine <=> ADP + 4-Amino-5-hydroxymethyl-2-methylpyrimidine diphosphate (R04509, EC 2.7.4.7). Catalysed by hydroxymethylpyrimidine/phosphomethylpyrimidine kinase: AS203_08770.
5. 4-Amino-5-hydroxymethyl-2-methylpyrimidine diphosphate + 2-(2-Carboxy-4-methylthiazol-5-yl)ethyl phosphate => Thiamin monophosphate. 4-Amino-5-hydroxymethyl-2-methylpyrimidine diphosphate + 2-(2-Carboxy-4-methylthiazol-5-yl)ethyl phosphate <=> Thiamin monophosphate + Diphosphate + CO2 (R10712, EC 2.5.1.3). Catalysed by thiamine-phosphate pyrophosphorylase: AS203_03770.
6. Thiamin monophosphate => Thiamin diphosphate. ATP + Thiamin monophosphate <=> ADP + Thiamin diphosphate (R00617, EC 2.7.4.16). Catalysed by thiamine-monophosphate kinase: AS203_02090.

Lipoic acid biosynthesis, plants and bacteria, octanoyl-ACP => dihydrolipoyl-E2/H (module M00881, partly present):
1. Octanoyl-[acp] => [Lipoyl-carrier protein E2]-N6-octanoyl-L-lysine. Reaction R12427. No gene is listed for this step.
2. [Lipoyl-carrier protein E2]-N6-octanoyl-L-lysine => Enzyme N6-(dihydrolipoyl)lysine. [Lipoyl-carrier protein E2]-N6-octanoyl-L-lysine + [Fe-S] cluster scaffold protein carrying a [4Fe-4S]2+ cluster + 2 S-Adenosyl-L-methionine + 2 Reduced [2Fe-2S] ferredoxin + 8 H+ <=> Enzyme N6-(dihydrolipoyl)lysine + [Fe-S] cluster scaffold protein + 2 Hydrogen sulfide + 4 Fe2+ + 2 L-Methionine + 2 5'-Deoxyadenosine + 2 Oxidized [2Fe-2S] ferredoxin (R12423, EC 2.8.1.8). Catalysed by lipoyl synthase: AS203_11490.
3. From the substrate of step 1: Octanoyl-[acp] => [Glycine cleavage system H]-N6-octanoyl-L-lysine. Reaction R12428. No gene is listed for this step.
4. [Glycine cleavage system H]-N6-octanoyl-L-lysine => Dihydrolipoylprotein. [Glycine cleavage system H]-N6-octanoyl-L-lysine + [Fe-S] cluster scaffold protein carrying a [4Fe-4S]2+ cluster + 2 S-Adenosyl-L-methionine + 2 Reduced [2Fe-2S] ferredoxin + 8 H+ <=> Dihydrolipoylprotein + [Fe-S] cluster scaffold protein + 2 Hydrogen sulfide + 4 Fe2+ + 2 L-Methionine + 2 5'-Deoxyadenosine + 2 Oxidized [2Fe-2S] ferredoxin (R12424, EC 2.8.1.8). Catalysed by lipoyl synthase: AS203_11490.

Further reactions:
  L-Glutamate => L-Glutamyl-tRNA(Glu). tRNA(Glu) + L-Glutamate + ATP <=> L-Glutamyl-tRNA(Glu) + Diphosphate + AMP (R05578, EC 6.1.1.17). Catalysed by glutamyl-tRNA synthetase: AS203_11220.
  Hydroxymethylbilane => Uroporphyrinogen III. Hydroxymethylbilane <=> Uroporphyrinogen III + H2O (R03165, EC 4.2.1.75). Catalysed by uroporphyrinogen-III synthase: AS203_12155.
  Protoporphyrinogen IX => Protoporphyrin. Protoporphyrinogen IX + 3 Oxygen <=> Protoporphyrin + 3 Hydrogen peroxide (R03222, EC 1.3.3.4). Catalysed by protoporphyrinogen/coproporphyrinogen III oxidase: AS203_10070.
  2-Methoxy-6-all-trans-polyprenyl-1,4-benzoquinol => 5-Methoxy-2-methyl-3-(all-trans-polyprenyl)benzene-1,4-diol. S-Adenosyl-L-methionine + 2-Methoxy-6-all-trans-polyprenyl-1,4-benzoquinol <=> S-Adenosyl-L-homocysteine + 5-Methoxy-2-methyl-3-(all-trans-polyprenyl)benzene-1,4-diol (R09737, EC 2.1.1.201). Catalysed by demethylmenaquinone methyltransferase / 2-methoxy-6-polyprenyl-1,4-benzoquinol methylase: AS203_05245.
  Coproporphyrinogen III => Coproporphyrin III. Coproporphyrinogen III + 3 Oxygen <=> Coproporphyrin III + 3 Hydrogen peroxide (R04178, EC 1.3.3.15). Catalysed by protoporphyrinogen/coproporphyrinogen III oxidase: AS203_10070.
  Nicotinate D-ribonucleotide => Deamino-NAD+. ATP + Nicotinate D-ribonucleotide <=> Diphosphate + Deamino-NAD+ (R03005, EC 2.7.7.18). Catalysed by nicotinate-nucleotide adenylyltransferase: AS203_10595.
  Deamino-NAD+ => NAD+. ATP + Deamino-NAD+ + L-Glutamine + H2O <=> AMP + Diphosphate + NAD+ + L-Glutamate (R00257, EC 6.3.5.1). Catalysed by NAD+ synthase (glutamine-hydrolysing): AS203_07900.
  D-Fructose 6-phosphate => D-Mannose 6-phosphate. D-Mannose 6-phosphate <=> D-Fructose 6-phosphate (R00772, EC 5.3.1.8). Catalysed by mannose-6-phosphate isomerase: AS203_08910.
  UDP-glucose => UDP-glucuronate. UDP-glucose + H2O + 2 NAD+ <=> UDP-glucuronate + 2 NADH + 2 H+ (R00286, EC 1.1.1.22). Catalysed by UDPglucose 6-dehydrogenase: AS203_05715.
  2-Oxo-3-hydroxy-4-phosphobutanoate <=> O-Phospho-4-hydroxy-L-threonine. O-Phospho-4-hydroxy-L-threonine + 2-Oxoglutarate <=> 2-Oxo-3-hydroxy-4-phosphobutanoate + L-Glutamate (R05085, EC 2.6.1.52). Catalysed by phosphoserine aminotransferase: AS203_06865.
  O-Phospho-4-hydroxy-L-threonine => 2-Amino-3-oxo-4-phosphonooxybutyrate. O-Phospho-4-hydroxy-L-threonine + NAD+ <=> 2-Amino-3-oxo-4-phosphonooxybutyrate + NADH + H+ (R05681, EC 1.1.1.262). Catalysed by 4-hydroxythreonine-4-phosphate dehydrogenase: AS203_07715.
  2-Amino-3-oxo-4-phosphonooxybutyrate => 3-Amino-2-oxopropyl phosphate. 2-Amino-3-oxo-4-phosphonooxybutyrate <=> 3-Amino-2-oxopropyl phosphate + CO2 (R07406, EC 1.1.1.262). Catalysed by 4-hydroxythreonine-4-phosphate dehydrogenase: AS203_07715.
  Pimeloyl-[acyl-carrier protein] => 8-Amino-7-oxononanoate. Pimeloyl-[acyl-carrier protein] + L-Alanine <=> 8-Amino-7-oxononanoate + Acyl-carrier protein + CO2 (R10124, EC 2.3.1.47). Catalysed by 8-amino-7-oxononanoate synthase: AS203_08565.
  Pimeloyl-CoA => 8-Amino-7-oxononanoate. Pimeloyl-CoA + L-Alanine <=> 8-Amino-7-oxononanoate + CoA + CO2 (R03210, EC 2.3.1.47). Catalysed by 8-amino-7-oxononanoate synthase: AS203_08565.
  D-Ribose 5-phosphate + D-Glyceraldehyde 3-phosphate + L-Glutamine => Pyridoxal phosphate. D-Ribose 5-phosphate + D-Glyceraldehyde 3-phosphate + L-Glutamine <=> Pyridoxal phosphate + L-Glutamate + 3 H2O + Orthophosphate (R10089, EC 4.3.3.6). Catalysed by pyridoxal 5'-phosphate synthase pdxS subunit: AS203_08775; pyridoxal 5'-phosphate synthase pdxT subunit: AS203_08780.
  Chorismate => 4-Amino-4-deoxychorismate. Chorismate + L-Glutamine <=> 4-Amino-4-deoxychorismate + L-Glutamate (R01716, EC 2.6.1.85). Catalysed by para-aminobenzoate synthetase component I: AS203_04290.
  4-Amino-4-deoxychorismate => 4-Aminobenzoate. 4-Amino-4-deoxychorismate <=> 4-Aminobenzoate + Pyruvate (R05553, EC 4.1.3.38). Catalysed by 4-amino-4-deoxychorismate lyase: AS203_04295.
  GTP => 7,8-Dihydroneopterin 3'-triphosphate. GTP + H2O <=> 7,8-Dihydroneopterin 3'-triphosphate + Formate (R00424, EC 3.5.4.16). Catalysed by GTP cyclohydrolase IA: AS203_01990.
  4-Methyl-5-(2-phosphooxyethyl)thiazole + 4-Amino-5-hydroxymethyl-2-methylpyrimidine diphosphate => Thiamin monophosphate. 4-Amino-5-hydroxymethyl-2-methylpyrimidine diphosphate + 4-Methyl-5-(2-phosphooxyethyl)thiazole <=> Diphosphate + Thiamin monophosphate (R03223, EC 2.5.1.3). Catalysed by thiamine-phosphate pyrophosphorylase: AS203_03770.
  NAD+ => NADP+. ATP + NAD+ <=> ADP + NADP+ (R00104, EC 2.7.1.23). Catalysed by NAD+ kinase: ppnK (AS203_10420).
  Dihydrofolate <=> Folate. Dihydrofolate + NAD+ <=> Folate + NADH + H+ (R02235, EC 1.5.1.3). Catalysed by dihydrofolate reductase: AS203_04925.
  Folate => Tetrahydrofolate. Tetrahydrofolate + 2 NAD+ <=> Folate + 2 NADH + 2 H+ (R00937, EC 1.5.1.3). Catalysed by dihydrofolate reductase: AS203_04925.
  Tetrahydrofolate <=> THF-L-glutamate. ATP + Tetrahydrofolate + L-Glutamate <=> ADP + Orthophosphate + THF-L-glutamate (R00942, EC 6.3.2.17). Catalysed by dihydrofolate synthase / folylpolyglutamate synthase: AS203_09175.
  Folate => Tetrahydrofolate. Tetrahydrofolate + 2 NADP+ <=> Folate + 2 NADPH + 2 H+ (R00940, EC 1.5.1.3). Catalysed by dihydrofolate reductase: AS203_04925.
  Dihydrofolate <=> Folate. Dihydrofolate + NADP+ <=> Folate + NADPH + H+ (R02236, EC 1.5.1.3). Catalysed by dihydrofolate reductase: AS203_04925.
  4-Amino-5-hydroxymethyl-2-methylpyrimidine => 4-Amino-2-methyl-5-(phosphooxymethyl)pyrimidine. ATP + 4-Amino-5-hydroxymethyl-2-methylpyrimidine <=> ADP + 4-Amino-2-methyl-5-(phosphooxymethyl)pyrimidine (R03471, EC 2.7.1.49). Catalysed by hydroxymethylpyrimidine/phosphomethylpyrimidine kinase: AS203_08770.
  Enzyme N6-(dihydrolipoyl)lysine <=> Enzyme N6-(lipoyl)lysine. Enzyme N6-(dihydrolipoyl)lysine + NAD+ <=> Enzyme N6-(lipoyl)lysine + NADH + H+ (R07618, EC 1.8.1.4). Catalysed by dihydrolipoyl dehydrogenase: AS203_07195.
  L-Methionine => S-Adenosyl-L-methionine. Orthophosphate + Diphosphate + S-Adenosyl-L-methionine <=> ATP + L-Methionine + H2O (R00177, EC 2.5.1.6). Catalysed by S-adenosylmethionine synthetase: AS203_05555, AS203_12145.
  Nicotinamide => Nicotinate. Nicotinamide + H2O <=> Nicotinate + Ammonia (R01268, EC 3.5.1.19). Catalysed by nicotinamidase/pyrazinamidase: AS203_00885.
  Nicotinate => Nicotinate D-ribonucleotide. Nicotinate D-ribonucleotide + Diphosphate + ADP + Orthophosphate <=> Nicotinate + 5-Phospho-alpha-D-ribose 1-diphosphate + ATP + H2O + H+ (R01724, EC 6.3.4.21). Catalysed by nicotinate phosphoribosyltransferase: AS203_12070.
  Cob(I)alamin => Cobamide coenzyme. ATP + Cob(I)alamin <=> Triphosphate + Cobamide coenzyme (R01492, EC 2.5.1.17). Catalysed by cob(I)alamin adenosyltransferase: AS203_10665.
  Octanoic acid => [Lipoyl-carrier protein E2]-N6-octanoyl-L-lysine. ATP + Octanoic acid + Lipoyl-carrier protein E2 <=> [Lipoyl-carrier protein E2]-N6-octanoyl-L-lysine + AMP + Diphosphate (R12429, EC 6.3.1.20). Catalysed by lipoate---protein ligase: AS203_07170.
  7,8-Dihydrobiopterin => Tetrahydrobiopterin. Tetrahydrobiopterin + NADP+ <=> 7,8-Dihydrobiopterin + NADPH + H+ (R11765, EC 1.5.1.3). Catalysed by dihydrofolate reductase: AS203_04925.
  THF-polyglutamate <=> THF-polyglutamate. ATP + THF-polyglutamate(n) + L-Glutamate <=> ADP + Orthophosphate + THF-polyglutamate(n+1) (R04241, EC 6.3.2.17). Catalysed by dihydrofolate synthase / folylpolyglutamate synthase: AS203_09175.

Modules complete in this genome:
  De novo pyrimidine biosynthesis, glutamine (+ PRPP) => UMP (M00051)
  C1-unit interconversion, prokaryotes (M00140)
  Coenzyme A biosynthesis, pantothenate => CoA (M00120)
  Pyridoxal phosphate biosynthesis, R5P + glyceraldehyde-3P + glutamine => pyridoxal-P (M00916)
